Alternate Carbon Metabolism in an organism or community that the file does not name
Subsystem of SRR9205580.asm1 (Gibbons-Lab/2021_microbiome_course_data), a genome-scale metabolic model of an organism or community that the file does not name. It holds 98 reactions and 63 genes.
The model file names no subsystems; reactions are grouped by the subsystem or pathway that their identifiers have in BiGG, VMH, KEGG or MetaCyc, so a group may be only a fragment of its pathway.

- 3-Hydroxypropanal + H+ + Nicotinamide adenine dinucleotide phosphate - reduced ⇌ 1,3-Propanediol + Nicotinamide adenine dinucleotide phosphate in the cytosol. 1,3-propanediol dehydrogenase, encoded by k141_34_162.
- 2-Dehydro-D-gluconate + H+ + Nicotinamide adenine dinucleotide - reduced → D-Gluconate + Nicotinamide adenine dinucleotide in the cytosol. 2-dehydro-D-gluconate reductase (NADH), encoded by k141_12_202.
- 2-Dehydro-D-gluconate + H+ + Nicotinamide adenine dinucleotide phosphate - reduced → D-Gluconate + Nicotinamide adenine dinucleotide phosphate in the cytosol. 2-dehydro-D-gluconate reductase (NADPH) (EC 1.1.1.215), encoded by k141_12_202.
- 1,4-alpha-D-glucan → Maltohexaose in the cytosol. Alpha-amylase, encoded by k141_46_335.
- H2O + Maltohexaose → D-Glucose + Maltopentaose in the cytosol. Maltodextrin glucosidase (maltohexaose) (EC 3.2.1.20), encoded by k141_46_280.
- H2O + Maltopentaose → D-Glucose + Maltotetraose in the cytosol. Maltodextrin glucosidase (maltopentaose) (EC 3.2.1.20, 3.2.1.74), encoded by k141_46_280.
- H2O + Maltotetraose → D-Glucose + Maltotriose in the cytosol. Maltodextrin glucosidase (maltotetraose), encoded by k141_46_280.
- H2O + Maltotriose → D-Glucose + Maltose in the cytosol. Maltodextrin glucosidase (maltotriose) (EC 3.2.1.20), encoded by k141_46_280.
- Maltoheptaose + Phosphate ⇌ D-Glucose 1-phosphate + Maltohexaose in the cytosol. Maltodextrin phosphorylase (maltoheptaose) (EC 2.4.1.1), no gene assigned.
- D-Glucose 1-phosphate ⇌ D-Glucose 6-phosphate in the cytosol. Phosphoglucomutase (EC 5.4.2.2, 5.4.2.5, 5.4.2.8), encoded by k141_28_273 or k141_34_216 or k141_34_75 or k141_40_173.
- N-acetylmuramate 6-phosphate + H2O → N-Acetyl-D-glucosamine 6-phosphate + D-Lactate in the cytosol. N-acetylmuramate 6-phosphate hydrolase (EC 4.2.1.126), no gene assigned.
- N-Acetyl-D-glucosamine 6-phosphate + H2O → Acetate + D-Glucosamine 6-phosphate in the cytosol. N-acetylglucosamine-6-phosphate deacetylase (EC 3.5.1.25), encoded by k141_39_32.
- D-Glucosamine 6-phosphate + H2O → D-Fructose 6-phosphate + Ammonium in the cytosol. Glucosamine-6-phosphate deaminase (EC 3.5.99.6), encoded by k141_46_324.
- D-Fructose 6-phosphate + H2O → D-Fructose + Phosphate in the cytosol. D-fructose 6-phosphate phosphatase, encoded by k141_34_178 or k141_34_75.
- ATP + D-Fructose → ADP + D-Fructose 6-phosphate + H+ in the cytosol. Hexokinase (D-fructose:ATP) (EC 2.7.1.1, 2.7.1.4), encoded by k141_40_101 or k141_40_79.
- D-Mannose 6-phosphate ⇌ D-Fructose 6-phosphate in the cytosol. Mannose-6-phosphate isomerase (EC 5.3.1.8), encoded by k141_17_40 or k141_7_52.
- Nicotinamide adenine dinucleotide + D-Sorbitol 6-phosphate ⇌ D-Fructose 6-phosphate + H+ + Nicotinamide adenine dinucleotide - reduced in the cytosol. Sorbitol-6-phosphate dehydrogenase (EC 1.1.1.140), no gene assigned.
- N-Acetyl-D-mannosamine 6-phosphate ⇌ N-Acetyl-D-glucosamine 6-phosphate in the cytosol. N-acetylmannosamine 6-phosphate epimerase (EC 5.1.3.9), no gene assigned.
- N-Acetylneuraminate → N-Acetyl-D-mannosamine + Pyruvate in the cytosol. N-Acetylneuraminate lyase (EC 4.1.3.3), encoded by k141_46_207.
- Methylisocitrate ⇌ Pyruvate + Succinate in the cytosol. Methylisocitrate lyase (EC 4.1.3.30), no gene assigned.
- 3-Methylbutanoic acid + Succinyl-CoA ⇌ Isovaleryl-CoA + Succinate in the cytosol. 3-oxoacid CoA-transferase (Succinyl-CoA: 3-methylbutanoate), encoded by k141_27_27.
- Propanoyl-CoA + Succinate → Propionate (n-C3:0) + Succinyl-CoA in the cytosol. Propanoyl-CoA: succinate CoA-transferase (EC 2.8.3.1), encoded by k141_27_27.
- ADP + Propanoyl phosphate ⇌ ATP + Propionate (n-C3:0) in the cytosol. Propionate kinase (EC 2.7.2.15), no gene assigned.
- Succinyl-CoA → (S)-Methylmalonyl-CoA in the cytosol. Methylmalonyl-CoA mutase, encoded by k141_46_172.
- H+ + (S)-Methylmalonyl-CoA → CO2 + Propanoyl-CoA in the cytosol. Methylmalonyl-CoA decarboxylase (EC 4.1.1.41, 4.1.1.9), encoded by k141_27_22.
- H2O + Oxaloacetate + Propanoyl-CoA → 2-Methylcitrate + Coenzyme A + H+ in the cytosol. 2-methylcitrate synthase (EC 2.3.3.5), encoded by k141_34_154.
- 2-Methylcitrate → Cis-2-Methylaconitate + H2O in the cytosol. 2-methylcitrate dehydratase (EC 4.2.1.79), no gene assigned.
- Cis-2-Methylaconitate + H2O ⇌ Methylisocitrate in the cytosol. 2-methylisocitrate dehydratase (EC 4.2.1.99), encoded by k141_12_90 or k141_39_80.
- Phosphate + Propanoyl-CoA → Coenzyme A + Propanoyl phosphate in the cytosol. Phosphate acetyltransferase (EC 2.3.1.222, 2.3.1.8), encoded by k141_34_301 or k141_46_44.
- (R)-Methylmalonyl-CoA ⇌ (S)-Methylmalonyl-CoA in the cytosol. Methylmalonyl-CoA epimerase (EC 5.1.99.1), encoded by k141_27_21.
- Succinyl-CoA → (R)-Methylmalonyl-CoA in the cytosol. Methylmalonyl-CoA mutase (EC 5.4.99.2), encoded by k141_46_172 or (k141_46_171 and k141_46_172).
- Methanol + Nicotinamide adenine dinucleotide ⇌ Formaldehyde + H+ + Nicotinamide adenine dinucleotide - reduced in the cytosol. Alcohol dehydrogenase (methanol) (EC 1.1.1.244), encoded by k141_46_80 or k141_7_50.
- D-Glyceraldehyde + H+ + Nicotinamide adenine dinucleotide - reduced ⇌ Glycerol + Nicotinamide adenine dinucleotide in the cytosol. Alcohol dehydrogenase (glycerol) (EC 1.1.1.21, 1.1.1.72), encoded by k141_46_239 or k141_46_28.
- Glycerol + Nicotinamide adenine dinucleotide → Dihydroxyacetone + H+ + Nicotinamide adenine dinucleotide - reduced in the cytosol. Glycerol dehydrogenase (EC 1.1.1.6), encoded by k141_7_78.
- Dihydroxyacetone + Phosphoenolpyruvate → Dihydroxyacetone phosphate + Pyruvate in the cytosol. Dihydroxyacetone phosphotransferase (EC 2.7.1.121), encoded by k141_46_391 or (k141_46_390 and k141_46_391).
- Dihydroxyacetone phosphate + H2O → Dihydroxyacetone + Phosphate in the cytosol. Alkaline phosphatase (EC 3.1.3.1, 3.1.3.2), encoded by k141_34_75 or k141_39_112 or k141_46_105.
- L-Fuculose 1-phosphate ⇌ Dihydroxyacetone phosphate + L-Lactaldehyde in the cytosol. L-fuculose 1-phosphate aldolase (EC 4.1.2.17), no gene assigned.
- Glycerol 3-phosphate + Nicotinamide adenine dinucleotide phosphate ⇌ Dihydroxyacetone phosphate + H+ + Nicotinamide adenine dinucleotide phosphate - reduced in the cytosol. Glycerol-3-phosphate dehydrogenase (NADP) (EC 1.1.1.94), encoded by k141_12_227.
- D-Tagatose 1,6-biphosphate ⇌ Dihydroxyacetone phosphate + Glyceraldehyde 3-phosphate in the cytosol. Tagatose-bisphosphate aldolase (EC 4.1.2.40), encoded by k141_12_149.
- H+ + L-Lactaldehyde + Nicotinamide adenine dinucleotide - reduced ⇌ (S)-Propane-1,2-diol + Nicotinamide adenine dinucleotide in the cytosol. Lacaldehyde reductase (S-propane-1,2-diol forming) (EC 1.1.1.77), encoded by k141_46_239 or k141_7_50.
- ATP + Glycerol → ADP + Glycerol 3-phosphate + H+ in the cytosol. Glycerol kinase (EC 2.7.1.30), encoded by k141_46_315.
- Butanol + Nicotinamide adenine dinucleotide ⇌ Butanal + H+ + Nicotinamide adenine dinucleotide - reduced in the cytosol. Alcohol dehydrogenase (butanol) (EC 1.1.1.-), encoded by k141_46_239.
- Butanal + H2O + Nicotinamide adenine dinucleotide → Butyrate (n-C4:0) + 2 H+ + Nicotinamide adenine dinucleotide - reduced in the cytosol. Aldehyde dehydrogenase (butanal, NAD), no gene assigned.
- Acetyl-CoA + Butyrate (n-C4:0) → Acetate + Butanoyl-CoA in the cytosol. Acetyl-CoA:butyrate-CoA transferase (EC 2.8.3.8), no gene assigned.
- H2O + Nicotinamide adenine dinucleotide phosphate + Propanal → 2 H+ + Nicotinamide adenine dinucleotide phosphate - reduced + Propionate (n-C3:0) in the cytosol. Aldehyde dehydrogenase (propanal, NADP), encoded by k141_34_162.
- D Arabinose ⇌ D-Ribulose in the cytosol. L-fucose isomerase (EC 5.3.1.3), encoded by k141_46_314.
- L-ascorbate-6-phosphate + H2O → 3-keto-L-gulonate-6-phosphate + H+ in the cytosol. L-ascorbate 6-phosphate lactonase (EC 3.1.1.-), no gene assigned.
- 3-keto-L-gulonate-6-phosphate + H+ → CO2 + L-Xylulose 5-phosphate in the cytosol. 3-keto-L-gulonate 6-phosphate decarboxylase (EC 4.1.1.85), no gene assigned.
- L-Xylulose 5-phosphate → L-Ribulose 5-phosphate in the cytosol. L-xylulose 5-phosphate 3-epimerase (EC 5.-.-.-, 5.1.3.22), no gene assigned.
- L-Ribulose 5-phosphate ⇌ D-Xylulose 5-phosphate in the cytosol. L-ribulose-phosphate 4-epimerase (EC 5.1.3.4), encoded by k141_34_69.
- Diacetylchitobiose-6-phosphate + H2O → N-Acetyl-D-glucosamine 6-phosphate + N-Acetyl-D-glucosamine in the cytosol. Diacetylchitobiose-6-phosphate hydrolase, no gene assigned.
- 2-Dehydro-3-deoxy-D-gluconate + ATP → 2-Dehydro-3-deoxy-D-gluconate 6-phosphate + ADP + H+ in the cytosol. 2-dehydro-3-deoxygluconokinase (EC 2.7.1.178, 2.7.1.45), encoded by k141_40_79.
- 2,4-Dihydroxyhept-2-enedioate → Pyruvate + Succinic semialdehyde in the cytosol. 2,4-dihydroxyhept-2-ene-1,7-dioic acid aldolase (EC 4.1.2.52), no gene assigned.
- 2,5-diketo-D-gluconate + H+ + Nicotinamide adenine dinucleotide phosphate - reduced → 2-Dehydro-L-gulonate + Nicotinamide adenine dinucleotide phosphate in the cytosol. 2,5-diketo-D-gluconate reductase, encoded by k141_46_345 or k141_46_370.
- 2-Dehydro-L-gulonate + H+ + Nicotinamide adenine dinucleotide - reduced → L-Idonate + Nicotinamide adenine dinucleotide in the cytosol. 2-dehydro-L-gulonate reductase (NADH), encoded by k141_12_202.
- 5-Dehydro-D-gluconate + H+ + Nicotinamide adenine dinucleotide - reduced ⇌ L-Idonate + Nicotinamide adenine dinucleotide in the cytosol. L-idonate 5-dehydrogenase (EC 1.1.1.264, 1.1.1.366), no gene assigned.
- 2-Dehydro-L-gulonate + H+ + Nicotinamide adenine dinucleotide phosphate - reduced → L-Idonate + Nicotinamide adenine dinucleotide phosphate in the cytosol. 2-dehydro-L-gulonate reductase (NADPH), encoded by k141_12_202.
- 2,5-diketo-D-gluconate + H+ + Nicotinamide adenine dinucleotide - reduced → 5-Dehydro-D-gluconate + Nicotinamide adenine dinucleotide in the cytosol. 2,5-diketo-D-gluconate reductase (NADH), encoded by k141_12_202.
- 2,5-diketo-D-gluconate + H+ + Nicotinamide adenine dinucleotide phosphate - reduced → 5-Dehydro-D-gluconate + Nicotinamide adenine dinucleotide phosphate in the cytosol. 2,5-diketo-D-gluconate reductase (NADPH) (EC 1.1.1.215), encoded by k141_12_202.
- ATP + Deoxyribose → 2-Deoxy-D-ribose 5-phosphate + ADP + H+ in the cytosol. Deoxyribokinase (EC 2.7.1.15), encoded by k141_40_79 or k141_46_237.
- 2-Deoxy-D-ribose 5-phosphate → Acetaldehyde + Glyceraldehyde 3-phosphate in the cytosol. Deoxyribose-phosphate aldolase (EC 4.1.2.4), no gene assigned.
- Acetaldehyde + H2O + Nicotinamide adenine dinucleotide → Acetate + 2 H+ + Nicotinamide adenine dinucleotide - reduced in the cytosol. Aldehyde dehydrogenase (acetaldehyde, NAD) (EC 1.2.1.3, 1.2.1.5), encoded by k141_46_83.
- Acetaldehyde + H2O + Nicotinamide adenine dinucleotide phosphate → Acetate + 2 H+ + Nicotinamide adenine dinucleotide phosphate - reduced in the cytosol. Aldehyde dehydrogenase (acetaldehyde, NADP) (EC 1.2.1.-, 1.2.1.4, 1.2.1.5), encoded by k141_12_208 or k141_34_162.
- D-tartrate → H2O + Oxaloacetate in the cytosol. D(-)-tartrate dehydratase (EC 4.2.1.81), encoded by k141_26_4.
- D-Fructose 1-phosphate + H2O → D-Fructose + Phosphate in the cytosol. D-fructose 1-phosphate phosphatase, encoded by k141_34_178 or k141_34_75.
- L-Fucose ⇌ L-fuculose in the cytosol. L-fucose isomerase (EC 5.3.1.3), encoded by k141_46_314.
- ATP + L-fuculose → ADP + L-Fuculose 1-phosphate + H+ in the cytosol. L-fuculokinase (EC 2.7.1.51), encoded by k141_46_315.
- H2O + Sucrose 6-phosphate → D-Fructose + D-Glucose 6-phosphate in the cytosol. Beta-fructofuranosidase (EC 3.2.1.26), no gene assigned.
- H2O + Melibiose → D-Galactose + D-Glucose in the cytosol. A-galactosidase (melibiose) (EC 3.2.1.22), encoded by k141_39_130 or k141_46_280.
- ATP + D-Galactose ⇌ ADP + Alpha-D-Galactose 1-phosphate + H+ in the cytosol. Galactokinase (EC 2.7.1.6), encoded by k141_39_12.
- Galactitol 1-phosphate + Nicotinamide adenine dinucleotide ⇌ H+ + Nicotinamide adenine dinucleotide - reduced + D-Tagatose 6-phosphate in the cytosol. Galactitol-1-phosphate dehydrogenase (EC 1.1.1.251), no gene assigned.
- ATP + D-Tagatose 6-phosphate → ADP + H+ + D-Tagatose 1,6-biphosphate in the cytosol. Phosphofructokinase (EC 2.7.1.11, 2.7.1.144, 2.7.1.56), encoded by k141_27_32 or k141_34_245.
- 6-Phospho-D-gluconate + H2O → D-Gluconate + Phosphate in the cytosol. Phosphogluconate phosphatase, encoded by k141_34_75.
- (3S)-3-Hydroxyadipyl-CoA + Nicotinamide adenine dinucleotide ⇌ H+ + Nicotinamide adenine dinucleotide - reduced + 3-Oxoadipyl-CoA in the cytosol. 3-hydroxyadipyl-CoA dehydrogenase (NAD+) (EC 1.1.1.157, 1.1.1.35), no gene assigned.
- H+ + Hydroxypyruvate + Nicotinamide adenine dinucleotide - reduced → (R)-Glycerate + Nicotinamide adenine dinucleotide in the cytosol. Hydroxypyruvate reductase (NADH) (EC 1.1.1.26, 1.1.1.29, 1.1.1.81), encoded by k141_12_133 or k141_12_202.
- H+ + Hydroxypyruvate + Nicotinamide adenine dinucleotide phosphate - reduced → (R)-Glycerate + Nicotinamide adenine dinucleotide phosphate in the cytosol. Hydroxypyruvate reductase (NADPH) (EC 1.1.1.79, 1.1.1.81), encoded by k141_12_133 or k141_12_202.
- H2O + Lactose → D-Galactose + D-Glucose in the cytosol. B-galactosidase (EC 3.2.1.108, 3.2.1.23), encoded by k141_12_254 or k141_34_61.
- H2O + Lactose → D-Galactose + D-Glucose in the periplasm. B-galactosidase (EC 3.2.1.108, 3.2.1.23), encoded by k141_46_41.
- D-Malate + Nicotinamide adenine dinucleotide → CO2 + Nicotinamide adenine dinucleotide - reduced + Pyruvate in the cytosol. Malate decarboxylating oxidoreductase (decarboxylating) (EC 1.1.1.83), encoded by k141_12_216.
- H2O + Maltoheptaose → D-Glucose + Maltohexaose in the cytosol. Maltodextrin glucosidase (maltoheptaose) (EC 3.2.1.20), encoded by k141_46_280.
- 2-Oxobutanoate + Coenzyme A → Formate + Propanoyl-CoA in the cytosol. 2-Oxobutanoate formate lyase (EC 2.3.1.54), encoded by k141_34_185 or k141_34_186 or (k141_34_185 and k141_34_186).
- 2-Phosphoglycolate + H2O → Glycolate + Phosphate in the cytosol. Phosphoglycolate phosphatase (EC 3.1.3.18), encoded by k141_34_216 or k141_36_7.
- Glycolate + Ubiquinone-8 → Glyoxylate + Ubiquinol-8 in the cytosol. Glycolate oxidase, encoded by k141_34_260.
- L-Glutamate + Glyoxylate → 2-Oxoglutarate + Glycine in the cytosol. Glycine transaminase (EC 2.6.1.4, 2.6.1.44), encoded by k141_12_131.
- Glycolate + Menaquinone 8 → Glyoxylate + Menaquinol 8 in the cytosol. Glycolate oxidase, encoded by k141_34_260.
- 2-Demethylmenaquinone 8 + Glycolate → 2-Demethylmenaquinol 8 + Glyoxylate in the cytosol. Glycolate oxidase, encoded by k141_34_260.
- D-Mannose 1-phosphate ⇌ D-Mannose 6-phosphate in the cytosol. Phosphomannomutase (EC 5.4.2.8), encoded by k141_40_173 or k141_46_234.
- H2O + D-Mannose 6-phosphate → D-Mannose + Phosphate in the cytosol. Mannose 6-phosphate phosphatase, encoded by k141_34_178.
- ATP + D-Mannose → ADP + H+ + D-Mannose 6-phosphate in the cytosol. Hexokinase (D-mannose:ATP) (EC 2.7.1.1, 2.7.1.7), encoded by k141_40_101.
- H+ + D-Lactaldehyde + Nicotinamide adenine dinucleotide phosphate - reduced → (R)-Propane-1,2-diol + Nicotinamide adenine dinucleotide phosphate in the cytosol. Propane-1,2-diol:NADP+ 1-oxidoreductase (EC 1.1.1), encoded by k141_46_345.
- Alpha-D-Ribose 1-phosphate ⇌ Alpha-D-Ribose 5-phosphate in the cytosol. Phosphopentomutase (EC 5.4.2.2, 5.4.2.7), encoded by k141_40_173.
- H2O + Alpha-D-Ribose 5-phosphate → Phosphate + D-Ribose in the cytosol. Ribose 5-phosphate phosphatase, encoded by k141_34_178 or k141_34_75.
- ATP + D-Ribose → ADP + H+ + Alpha-D-Ribose 5-phosphate in the cytosol. Ribokinase (EC 2.7.1.15), encoded by k141_40_79 or k141_46_237.
- H2O + D-Ribulose 5-phosphate → Phosphate + D-Ribulose in the cytosol. Ribulose-5-Phosphate Phosphatase, encoded by k141_34_75.
- H2O + Sucrose → D-Fructose + D-Glucose in the cytosol. Sucrose hydrolyzing enzyme (EC 2.4.1.10, 2.4.1.4, 2.4.1.9, 3.2.1.10, 3.2.1.20, 3.2.1.26, 3.2.1.48), no gene assigned.
- UDPglucose ⇌ UDPgalactose in the cytosol. UDPglucose 4-epimerase (EC 5.1.3.2), encoded by k141_11_18 or k141_24_59.
- D-Xylose ⇌ D-Xylulose in the cytosol. Xylose isomerase (EC 5.3.1.5), no gene assigned.
- ATP + D-Xylulose → ADP + H+ + D-Xylulose 5-phosphate in the cytosol. Xylulokinase (EC 2.7.1.17), encoded by k141_46_315.